# Riboflavin metabolism - Prosthecochloris sp. HL-130-GSB
KEGG pathway prs00740
Organism: Prosthecochloris sp. HL-130-GSB (Prokaryotes > Bacteria > Chlorobiota > Prosthecochloris)
Derived from the reference map by orthology, which does not show that the pathway is active here.
Class: Metabolism > Metabolism of cofactors and vitamins

## Riboflavin biosynthesis, plants and bacteria, GTP => riboflavin/FMN/FAD (module M00125, partly present)
(1) GTP => 2,5-Diamino-6-(5-phospho-D-ribosylamino)pyrimidin-4(3H)-one. GTP + 4 H2O <=> Formate + 2,5-Diamino-6-(5-phospho-D-ribosylamino)pyrimidin-4(3H)-one + 2 Orthophosphate (R00425, EC 3.5.4.25). Catalysed by 3,4-dihydroxy 2-butanone 4-phosphate synthase / GTP cyclohydrolase II: B9H02_02725.
(2) 2,5-Diamino-6-(5-phospho-D-ribosylamino)pyrimidin-4(3H)-one => 5-Amino-6-(5'-phosphoribosylamino)uracil. Reaction R03459. No gene is listed for this step.
(3) 5-Amino-6-(5'-phosphoribosylamino)uracil => 5-Amino-6-(5'-phospho-D-ribitylamino)uracil. Reaction R03458. No gene is listed for this step.
(4) 5-Amino-6-(5'-phospho-D-ribitylamino)uracil => 5-Amino-6-(1-D-ribitylamino)uracil. Reaction R07280. No gene is listed for this step.
(5) New starting compound: D-Ribulose 5-phosphate => L-3,4-Dihydroxybutan-2-one 4-phosphate. D-Ribulose 5-phosphate <=> L-3,4-Dihydroxybutan-2-one 4-phosphate + Formate (R07281, EC 4.1.99.12). Catalysed by 3,4-dihydroxy 2-butanone 4-phosphate synthase / GTP cyclohydrolase II: B9H02_02725.
(6) 5-Amino-6-(1-D-ribitylamino)uracil + L-3,4-Dihydroxybutan-2-one 4-phosphate => 6,7-Dimethyl-8-(D-ribityl)lumazine. 5-Amino-6-(1-D-ribitylamino)uracil + L-3,4-Dihydroxybutan-2-one 4-phosphate <=> 6,7-Dimethyl-8-(D-ribityl)lumazine + 2 H2O + Orthophosphate (R04457, EC 2.5.1.78). Catalysed by 6,7-dimethyl-8-ribityllumazine synthase: B9H02_01145.
(7) 6,7-Dimethyl-8-(D-ribityl)lumazine => Riboflavin. 2 6,7-Dimethyl-8-(D-ribityl)lumazine <=> Riboflavin + 5-Amino-6-(1-D-ribitylamino)uracil (R00066, EC 2.5.1.9). Catalysed by riboflavin synthase: B9H02_07055.
(8) Riboflavin => FMN. ATP + Riboflavin <=> ADP + FMN (R00549, EC 2.7.1.26). Catalysed by riboflavin kinase / FMN adenylyltransferase: B9H02_01740.
(9) FMN => FAD. ATP + FMN <=> Diphosphate + FAD (R00161, EC 2.7.7.2). Catalysed by riboflavin kinase / FMN adenylyltransferase: B9H02_01740.

## Further reactions
  Prenol => Dimethylallyl phosphate. Prenol + ATP <=> Dimethylallyl phosphate + ADP (R12897, EC 2.7.1.-). Catalysed by hydroxyethylthiazole kinase: B9H02_10825.
